Cardiolipin Biosynthesis CL(i-12:0/a-17:0/i-17:0/19:0) (SMP0420145)

Organism: Mus musculus
Category: Metabolite Pathway / Metabolic

Summary:
Cardiolipin (CL) is an important component of the inner mitochondrial membrane where it constitutes about 20% of the total lipid composition. It is essential for the optimal function of numerous enzymes that are involved in mitochondrial energy metabolism (Wikipedia). Cardiolipin biosynthesis occurs mainly in the mitochondria, but there also exists an alternative synthesis route for CDP-diacylglycerol that takes place in the endoplasmic reticulum. This second route may supplement this pathway. All membrane-localized enzymes are coloured dark green in the image. First, dihydroxyacetone phosphate (or glycerone phosphate) from glycolysis is used by the cytosolic enzyme glycerol-3-phosphate dehydrogenase [NAD(+)] to synthesize sn-glycerol 3-phosphate. Second, the mitochondrial outer membrane enzyme glycerol-3-phosphate acyltransferase esterifies an acyl-group to the sn-1 position of sn-glycerol 3-phosphate to form 1-acyl-sn-glycerol 3-phosphate (lysophosphatidic acid or LPA). Third, the enzyme 1-acyl-sn-glycerol-3-phosphate acyltransferase converts LPA into phosphatidic acid (PA or 1,2-diacyl-sn-glycerol 3-phosphate) by esterifying an acyl-group to the sn-2 position of the glycerol backbone. PA is then transferred to the inner mitochondrial membrane to continue cardiolipin synthesis. Fourth, magnesium-dependent phosphatidate cytidylyltransferase catalyzes the conversion of PA into CDP-diacylglycerol. Fifth, CDP-diacylglycerol--glycerol-3-phosphate 3-phosphatidyltransferase synthesizes phosphatidylglycerophosphate (PGP). Sixth, phosphatidylglycerophosphatase and protein-tyrosine phosphatase dephosphorylates PGP to form phosphatidylglycerol (PG). Last, cardiolipin synthase catalyzes the synthesis of cardiolipin by transferring a phosphatidyl group from a second CDP-diacylglycerol to PG. It requires a divalent metal cation cofactor.

Reactions among these elements:
1. Dihydroxyacetone phosphate + NADH => Glycerol 3-phosphate + NAD; enzyme: Glycerol-3-phosphate dehydrogenase [NAD(+)], cytoplasmic (Gpd1)
2. Isododecanoyl-CoA + Glycerol 3-phosphate => Coenzyme A + LysoPA(i-12:0/0:0); enzyme: Glycerol-3-phosphate acyltransferase
3. LysoPA(i-12:0/0:0) + Anteisoheptadecanoyl-CoA => PA(i-12:0/a-17:0) + Coenzyme A; enzyme: 1-Acyl-sn-glycerol-3-phosphate acyltransferase epsilon
4. Cytidine triphosphate + PA(i-12:0/a-17:0) => Pyrophosphate + CDP-DG(i-12:0/a-17:0); enzyme: Phosphatidate cytidylyltransferase 2
5. CDP-DG(i-12:0/a-17:0) + Glycerol 3-phosphate => PGP(i-12:0/a-17:0) + Cytidine monophosphate; enzyme: CDP-diacylglycerol--glycerol-3-phosphate 3-phosphatidyltransferase, mitochondrial

Proteins:
Glycerol-3-phosphate dehydrogenase [NAD(+)], cytoplasmic (Gpd1, P13707); Glycerol-3-phosphate dehydrogenase [NAD(+)], cytoplasmic (Gpd1, Q5DTS5); 1-Acyl-sn-glycerol-3-phosphate acyltransferase epsilon (Agpat5, Q9D1E8); 1-acyl-sn-glycerol-3-phosphate acyltransferase epsilon (Agpat5, Q8CGN6); Phosphatidate cytidylyltransferase 2 (Cds2, Q99L43); Phosphatidate cytidylyltransferase 2 (Cds2, Q6NSU1); CDP-diacylglycerol--glycerol-3-phosphate 3-phosphatidyltransferase, mitochondrial (Pgs1, Q8BHF7); CDP-diacylglycerol--glycerol-3-phosphate 3-phosphatidyltransferase, mitochondrial (Pgs1, Q8R4R7); Phosphatidylglycerophosphatase and protein-tyrosine phosphatase 1 (Ptpmt1, Q66GT5); Phosphatidylglycerophosphatase and protein-tyrosine phosphatase 1 (Ptpmt1, Q9D622); Glycerol-3-phosphate acyltransferase; Cardiolipin synthase

Genes in the diagram:
Gpam, Crls1

Metabolites:
Anteisoheptadecanoyl-CoA; CDP-DG(i-12:0/a-17:0); Coenzyme A; Cytidine monophosphate; Cytidine triphosphate; Dihydroxyacetone phosphate; Glycerol 3-phosphate; Hydrogen Ion; Isododecanoyl-CoA; LysoPA(i-12:0/0:0); NAD; NADH; PA(i-12:0/a-17:0); PG(16:0/16:0); PGP(i-12:0/a-17:0); Phosphate; Pyrophosphate; Water

References:
PMID 3027100, PMID 3755721, PMID 3015943, PMID 1721057, PMID 16682971, PMID 16141072